Pathway: Metabolic pathways - Salmo salar (Atlantic salmon) (part 1 of 14)
KEGG pathway sasa01100
Organism: Salmo salar (Atlantic salmon) (Eukaryotes > Animals > Fishes > other Teleostei)
Derived from the reference map by orthology, which does not show that the pathway is active here.
Class: Pathway map

Fatty acid biosynthesis, elongation (module M00083, complete in this genome)
(1) Acetyl-[acyl-carrier protein] + Malonyl-[acyl-carrier protein] <=> Acetoacetyl-[acp]. Acetyl-[acyl-carrier protein] + Malonyl-[acyl-carrier protein] <=> Acetoacetyl-[acp] + CO2 + Acyl-carrier protein (R04355, EC 2.3.1.179, 2.3.1.85). Catalysed by fatty acid synthase, animal type: 106589612, 106610271; 3-oxoacyl-[acyl-carrier-protein] synthase II: oxsm (106570303), oxsm (106588673).
(2) Acetoacetyl-[acp] <=> (3R)-3-Hydroxybutanoyl-[acyl-carrier protein]. (3R)-3-Hydroxybutanoyl-[acyl-carrier protein] + NADP+ <=> Acetoacetyl-[acp] + NADPH + H+ (R04533, EC 2.3.1.85, 1.1.1.-). Catalysed by fatty acid synthase, animal type: 106589612, 106610271; carbonyl reductase 4 / 3-oxoacyl-[acyl-carrier protein] reductase beta subunit: cbr4 (100196741).
(3) (3R)-3-Hydroxybutanoyl-[acyl-carrier protein] <=> But-2-enoyl-[acyl-carrier protein]. (3R)-3-Hydroxybutanoyl-[acyl-carrier protein] <=> But-2-enoyl-[acyl-carrier protein] + H2O (R04428, EC 2.3.1.85). Catalysed by fatty acid synthase, animal type: 106589612, 106610271.
(4) But-2-enoyl-[acyl-carrier protein] <=> Butyryl-[acp]. Butyryl-[acp] + NADP+ <=> But-2-enoyl-[acyl-carrier protein] + NADPH + H+ (R04430, EC 2.3.1.85, 1.3.1.-). Catalysed by fatty acid synthase, animal type: 106589612, 106610271; mitochondrial enoyl-[acyl-carrier protein] reductase / trans-2-enoyl-CoA reductase: 106581738, mecr (106605110), 106607757.
(5) Butyryl-[acp] + Malonyl-[acyl-carrier protein] <=> 3-Oxohexanoyl-[acp]. Butyryl-[acp] + Malonyl-[acyl-carrier protein] <=> 3-Oxohexanoyl-[acp] + CO2 + Acyl-carrier protein (R04952, EC 2.3.1.179, 2.3.1.85). Catalysed by fatty acid synthase, animal type: 106589612, 106610271; 3-oxoacyl-[acyl-carrier-protein] synthase II: oxsm.
(6) 3-Oxohexanoyl-[acp] <=> (3R)-3-Hydroxyhexanoyl-[acyl-carrier protein]. (3R)-3-Hydroxyhexanoyl-[acyl-carrier protein] + NADP+ <=> 3-Oxohexanoyl-[acp] + NADPH + H+ (R04953, EC 2.3.1.85, 1.1.1.-). Catalysed by fatty acid synthase, animal type: 106589612, 106610271; carbonyl reductase 4 / 3-oxoacyl-[acyl-carrier protein] reductase beta subunit: cbr4.
(7) (3R)-3-Hydroxyhexanoyl-[acyl-carrier protein] <=> trans-Hex-2-enoyl-[acp]. (3R)-3-Hydroxyhexanoyl-[acyl-carrier protein] <=> trans-Hex-2-enoyl-[acp] + H2O (R04954, EC 2.3.1.85). Catalysed by fatty acid synthase, animal type: 106589612, 106610271.
(8) trans-Hex-2-enoyl-[acp] <=> Hexanoyl-[acp]. Hexanoyl-[acp] + NADP+ <=> trans-Hex-2-enoyl-[acp] + NADPH + H+ (R04956, EC 2.3.1.85, 1.3.1.-). Catalysed by fatty acid synthase, animal type: 106589612, 106610271; mitochondrial enoyl-[acyl-carrier protein] reductase / trans-2-enoyl-CoA reductase: 106581738, mecr, 106607757.
(9) Hexanoyl-[acp] + Malonyl-[acyl-carrier protein] <=> 3-Oxooctanoyl-[acp]. Hexanoyl-[acp] + Malonyl-[acyl-carrier protein] <=> 3-Oxooctanoyl-[acp] + CO2 + Acyl-carrier protein (R04957, EC 2.3.1.179, 2.3.1.85). Catalysed by fatty acid synthase, animal type: 106589612, 106610271; 3-oxoacyl-[acyl-carrier-protein] synthase II: oxsm.
(10) 3-Oxooctanoyl-[acp] <=> (3R)-3-Hydroxyoctanoyl-[acyl-carrier protein]. (3R)-3-Hydroxyoctanoyl-[acyl-carrier protein] + NADP+ <=> 3-Oxooctanoyl-[acp] + NADPH + H+ (R04536, EC 2.3.1.85, 1.1.1.-). Catalysed by fatty acid synthase, animal type: 106589612, 106610271; carbonyl reductase 4 / 3-oxoacyl-[acyl-carrier protein] reductase beta subunit: cbr4.
(11) (3R)-3-Hydroxyoctanoyl-[acyl-carrier protein] <=> trans-Oct-2-enoyl-[acp]. (3R)-3-Hydroxyoctanoyl-[acyl-carrier protein] <=> trans-Oct-2-enoyl-[acp] + H2O (R04537, EC 2.3.1.85). Catalysed by fatty acid synthase, animal type: 106589612, 106610271.
(12) trans-Oct-2-enoyl-[acp] <=> Octanoyl-[acp]. Octanoyl-[acp] + NADP+ <=> trans-Oct-2-enoyl-[acp] + NADPH + H+ (R04959, EC 2.3.1.85, 1.3.1.-). Catalysed by fatty acid synthase, animal type: 106589612, 106610271; mitochondrial enoyl-[acyl-carrier protein] reductase / trans-2-enoyl-CoA reductase: 106581738, mecr, 106607757.
(13) Octanoyl-[acp] + Malonyl-[acyl-carrier protein] <=> 3-Oxodecanoyl-[acp]. Octanoyl-[acp] + Malonyl-[acyl-carrier protein] <=> 3-Oxodecanoyl-[acp] + CO2 + Acyl-carrier protein (R04960, EC 2.3.1.179, 2.3.1.85). Catalysed by fatty acid synthase, animal type: 106589612, 106610271; 3-oxoacyl-[acyl-carrier-protein] synthase II: oxsm.
(14) 3-Oxodecanoyl-[acp] <=> (3R)-3-Hydroxydecanoyl-[acyl-carrier protein]. (3R)-3-Hydroxydecanoyl-[acyl-carrier protein] + NADP+ <=> 3-Oxodecanoyl-[acp] + NADPH (R04534, EC 2.3.1.85, 1.1.1.-). Catalysed by fatty acid synthase, animal type: 106589612, 106610271; carbonyl reductase 4 / 3-oxoacyl-[acyl-carrier protein] reductase beta subunit: cbr4.
(15) (3R)-3-Hydroxydecanoyl-[acyl-carrier protein] <=> trans-Dec-2-enoyl-[acp]. (3R)-3-Hydroxydecanoyl-[acyl-carrier protein] <=> trans-Dec-2-enoyl-[acp] + H2O (R04535, EC 2.3.1.85). Catalysed by fatty acid synthase, animal type: 106589612, 106610271.
(16) trans-Dec-2-enoyl-[acp] <=> Decanoyl-[acp]. Decanoyl-[acp] + NADP+ <=> trans-Dec-2-enoyl-[acp] + NADPH + H+ (R04962, EC 2.3.1.85, 1.3.1.-). Catalysed by fatty acid synthase, animal type: 106589612, 106610271; mitochondrial enoyl-[acyl-carrier protein] reductase / trans-2-enoyl-CoA reductase: 106581738, mecr, 106607757.
(17) Decanoyl-[acp] + Malonyl-[acyl-carrier protein] <=> 3-Oxododecanoyl-[acp]. Decanoyl-[acp] + Malonyl-[acyl-carrier protein] <=> 3-Oxododecanoyl-[acp] + CO2 + Acyl-carrier protein (R04963, EC 2.3.1.179, 2.3.1.85). Catalysed by fatty acid synthase, animal type: 106589612, 106610271; 3-oxoacyl-[acyl-carrier-protein] synthase II: oxsm.
(18) 3-Oxododecanoyl-[acp] <=> (3R)-3-Hydroxydodecanoyl-[acyl-carrier protein]. (3R)-3-Hydroxydodecanoyl-[acyl-carrier protein] + NADP+ <=> 3-Oxododecanoyl-[acp] + NADPH + H+ (R04964, EC 2.3.1.85, 1.1.1.-). Catalysed by fatty acid synthase, animal type: 106589612, 106610271; carbonyl reductase 4 / 3-oxoacyl-[acyl-carrier protein] reductase beta subunit: cbr4.
(19) (3R)-3-Hydroxydodecanoyl-[acyl-carrier protein] <=> trans-Dodec-2-enoyl-[acp]. (3R)-3-Hydroxydodecanoyl-[acyl-carrier protein] <=> trans-Dodec-2-enoyl-[acp] + H2O (R04965, EC 2.3.1.85). Catalysed by fatty acid synthase, animal type: 106589612, 106610271.
(20) trans-Dodec-2-enoyl-[acp] <=> Dodecanoyl-[acyl-carrier protein]. Dodecanoyl-[acyl-carrier protein] + NADP+ <=> trans-Dodec-2-enoyl-[acp] + NADPH + H+ (R04725, EC 2.3.1.85, 1.3.1.-). Catalysed by fatty acid synthase, animal type: 106589612, 106610271; mitochondrial enoyl-[acyl-carrier protein] reductase / trans-2-enoyl-CoA reductase: 106581738, mecr, 106607757.
(21) Dodecanoyl-[acyl-carrier protein] + Malonyl-[acyl-carrier protein] <=> 3-Oxotetradecanoyl-[acp]. Dodecanoyl-[acyl-carrier protein] + Malonyl-[acyl-carrier protein] <=> 3-Oxotetradecanoyl-[acp] + CO2 + Acyl-carrier protein (R04726, EC 2.3.1.179, 2.3.1.85). Catalysed by fatty acid synthase, animal type: 106589612, 106610271; 3-oxoacyl-[acyl-carrier-protein] synthase II: oxsm.
(22) 3-Oxotetradecanoyl-[acp] <=> (3R)-3-Hydroxytetradecanoyl-[acyl-carrier protein]. (3R)-3-Hydroxytetradecanoyl-[acyl-carrier protein] + NADP+ <=> 3-Oxotetradecanoyl-[acp] + NADPH + H+ (R04566, EC 2.3.1.85, 1.1.1.-). Catalysed by fatty acid synthase, animal type: 106589612, 106610271; carbonyl reductase 4 / 3-oxoacyl-[acyl-carrier protein] reductase beta subunit: cbr4.
(23) (3R)-3-Hydroxytetradecanoyl-[acyl-carrier protein] <=> trans-Tetradec-2-enoyl-[acp]. (3R)-3-Hydroxytetradecanoyl-[acyl-carrier protein] <=> trans-Tetradec-2-enoyl-[acp] + H2O (R04568, EC 2.3.1.85). Catalysed by fatty acid synthase, animal type: 106589612, 106610271.
(24) trans-Tetradec-2-enoyl-[acp] <=> Tetradecanoyl-[acp]. Tetradecanoyl-[acp] + NADP+ <=> trans-Tetradec-2-enoyl-[acp] + NADPH + H+ (R04967, EC 2.3.1.85, 1.3.1.-). Catalysed by fatty acid synthase, animal type: 106589612, 106610271; mitochondrial enoyl-[acyl-carrier protein] reductase / trans-2-enoyl-CoA reductase: 106581738, mecr, 106607757.
(25) Tetradecanoyl-[acp] + Malonyl-[acyl-carrier protein] <=> 3-Oxohexadecanoyl-[acp]. Tetradecanoyl-[acp] + Malonyl-[acyl-carrier protein] <=> 3-Oxohexadecanoyl-[acp] + CO2 + Acyl-carrier protein (R04968, EC 2.3.1.179, 2.3.1.85). Catalysed by fatty acid synthase, animal type: 106589612, 106610271; 3-oxoacyl-[acyl-carrier-protein] synthase II: oxsm.
(26) 3-Oxohexadecanoyl-[acp] <=> (3R)-3-Hydroxypalmitoyl-[acyl-carrier protein]. (3R)-3-Hydroxypalmitoyl-[acyl-carrier protein] + NADP+ <=> 3-Oxohexadecanoyl-[acp] + NADPH + H+ (R04543, EC 2.3.1.85, 1.1.1.-). Catalysed by fatty acid synthase, animal type: 106589612, 106610271; carbonyl reductase 4 / 3-oxoacyl-[acyl-carrier protein] reductase beta subunit: cbr4.
(27) (3R)-3-Hydroxypalmitoyl-[acyl-carrier protein] <=> trans-Hexadec-2-enoyl-[acp]. (3R)-3-Hydroxypalmitoyl-[acyl-carrier protein] <=> trans-Hexadec-2-enoyl-[acp] + H2O (R04544, EC 2.3.1.85). Catalysed by fatty acid synthase, animal type: 106589612, 106610271.
(28) trans-Hexadec-2-enoyl-[acp] <=> Hexadecanoyl-[acp]. Hexadecanoyl-[acp] + NADP+ <=> trans-Hexadec-2-enoyl-[acp] + NADPH + H+ (R04970, EC 2.3.1.85, 1.3.1.-). Catalysed by fatty acid synthase, animal type: 106589612, 106610271; mitochondrial enoyl-[acyl-carrier protein] reductase / trans-2-enoyl-CoA reductase: 106581738, mecr, 106607757.

beta-Oxidation (module M00087, complete in this genome)
(1) Palmitoyl-CoA <=> trans-Hexadec-2-enoyl-CoA. Palmitoyl-CoA + FAD <=> trans-Hexadec-2-enoyl-CoA + FADH2 (R01279, EC 1.3.3.6, 1.3.8.7, 1.3.8.8, 1.3.8.9). Catalysed by acyl-CoA oxidase: acox3 (100306814), ACOX (100380782); acyl-CoA dehydrogenase: acadm (100194550); long-chain-acyl-CoA dehydrogenase: acadl (106575817); very long chain acyl-CoA dehydrogenase: acadvl (106602820).
(2) trans-Hexadec-2-enoyl-CoA <=> (S)-3-Hydroxyhexadecanoyl-CoA. (S)-3-Hydroxyhexadecanoyl-CoA <=> trans-Hexadec-2-enoyl-CoA + H2O (R04738, EC 4.2.1.17). Catalysed by enoyl-CoA hydratase: echs1 (100194570); enoyl-CoA hydratase / 3-hydroxyacyl-CoA dehydrogenase / 3,2-trans-enoyl-CoA isomerase: ehhadh (100195275); enoyl-CoA hydratase / long-chain 3-hydroxyacyl-CoA dehydrogenase: 106603767, ECHA (106611334).
(3) (S)-3-Hydroxyhexadecanoyl-CoA <=> 3-Oxopalmitoyl-CoA. (S)-3-Hydroxyhexadecanoyl-CoA + NAD+ <=> 3-Oxopalmitoyl-CoA + NADH + H+ (R04737, EC 1.1.1.211, 1.1.1.35). Catalysed by 3-hydroxyacyl-CoA dehydrogenase: hadh (106610339); enoyl-CoA hydratase / 3-hydroxyacyl-CoA dehydrogenase / 3,2-trans-enoyl-CoA isomerase: ehhadh; enoyl-CoA hydratase / long-chain 3-hydroxyacyl-CoA dehydrogenase: 106603767, ECHA.
(4) 3-Oxopalmitoyl-CoA <=> Tetradecanoyl-CoA + Acetyl-CoA. Tetradecanoyl-CoA + Acetyl-CoA <=> CoA + 3-Oxopalmitoyl-CoA (R03991, EC 2.3.1.16). Catalysed by acetyl-CoA acyltransferase 2: acaa2 (106580430), THIM (106585052); acetyl-CoA acyltransferase: hadhb (106608385); acetyl-CoA acyltransferase 1: acaa1 (106579756).
(5) Tetradecanoyl-CoA <=> trans-Tetradec-2-enoyl-CoA. Tetradecanoyl-CoA + FAD <=> trans-Tetradec-2-enoyl-CoA + FADH2 (R03990, EC 1.3.3.6, 1.3.8.7, 1.3.8.8, 1.3.8.9). Catalysed by acyl-CoA oxidase: acox3, ACOX; acyl-CoA dehydrogenase: acadm; long-chain-acyl-CoA dehydrogenase: acadl; very long chain acyl-CoA dehydrogenase: acadvl.
(6) trans-Tetradec-2-enoyl-CoA <=> (S)-3-Hydroxytetradecanoyl-CoA. (S)-3-Hydroxytetradecanoyl-CoA <=> trans-Tetradec-2-enoyl-CoA + H2O (R04740, EC 4.2.1.17). Catalysed by enoyl-CoA hydratase: echs1; enoyl-CoA hydratase / 3-hydroxyacyl-CoA dehydrogenase / 3,2-trans-enoyl-CoA isomerase: ehhadh; enoyl-CoA hydratase / long-chain 3-hydroxyacyl-CoA dehydrogenase: 106603767, ECHA.
(7) (S)-3-Hydroxytetradecanoyl-CoA <=> 3-Oxotetradecanoyl-CoA. (S)-3-Hydroxytetradecanoyl-CoA + NAD+ <=> 3-Oxotetradecanoyl-CoA + NADH (R04739, EC 1.1.1.211, 1.1.1.35). Catalysed by 3-hydroxyacyl-CoA dehydrogenase: hadh; enoyl-CoA hydratase / 3-hydroxyacyl-CoA dehydrogenase / 3,2-trans-enoyl-CoA isomerase: ehhadh; enoyl-CoA hydratase / long-chain 3-hydroxyacyl-CoA dehydrogenase: 106603767, ECHA.
(8) 3-Oxotetradecanoyl-CoA <=> Lauroyl-CoA + Acetyl-CoA. Lauroyl-CoA + Acetyl-CoA <=> CoA + 3-Oxotetradecanoyl-CoA (R03858, EC 2.3.1.16). Catalysed by acetyl-CoA acyltransferase 2: acaa2, THIM; acetyl-CoA acyltransferase: hadhb; acetyl-CoA acyltransferase 1: acaa1.
(9) Lauroyl-CoA <=> 2-trans-Dodecenoyl-CoA. Lauroyl-CoA + FAD <=> 2-trans-Dodecenoyl-CoA + FADH2 (R03857, EC 1.3.3.6, 1.3.8.7, 1.3.8.8). Catalysed by acyl-CoA oxidase: acox3, ACOX; acyl-CoA dehydrogenase: acadm; long-chain-acyl-CoA dehydrogenase: acadl.
(10) 2-trans-Dodecenoyl-CoA <=> (S)-3-Hydroxydodecanoyl-CoA. (S)-3-Hydroxydodecanoyl-CoA <=> 2-trans-Dodecenoyl-CoA + H2O (R04170, EC 4.2.1.17). Catalysed by enoyl-CoA hydratase: echs1; enoyl-CoA hydratase / 3-hydroxyacyl-CoA dehydrogenase / 3,2-trans-enoyl-CoA isomerase: ehhadh; enoyl-CoA hydratase / long-chain 3-hydroxyacyl-CoA dehydrogenase: 106603767, ECHA.
(11) (S)-3-Hydroxydodecanoyl-CoA <=> 3-Oxododecanoyl-CoA. (S)-3-Hydroxydodecanoyl-CoA + NAD+ <=> 3-Oxododecanoyl-CoA + NADH + H+ (R04741, EC 1.1.1.211, 1.1.1.35). Catalysed by 3-hydroxyacyl-CoA dehydrogenase: hadh; enoyl-CoA hydratase / 3-hydroxyacyl-CoA dehydrogenase / 3,2-trans-enoyl-CoA isomerase: ehhadh; enoyl-CoA hydratase / long-chain 3-hydroxyacyl-CoA dehydrogenase: 106603767, ECHA.
(12) 3-Oxododecanoyl-CoA <=> Decanoyl-CoA + Acetyl-CoA. Decanoyl-CoA + Acetyl-CoA <=> CoA + 3-Oxododecanoyl-CoA (R04742, EC 2.3.1.16). Catalysed by acetyl-CoA acyltransferase 2: acaa2, THIM; acetyl-CoA acyltransferase: hadhb; acetyl-CoA acyltransferase 1: acaa1.
(13) Decanoyl-CoA <=> trans-Dec-2-enoyl-CoA. Decanoyl-CoA + FAD <=> trans-Dec-2-enoyl-CoA + FADH2 (R04754, EC 1.3.3.6, 1.3.8.7, 1.3.8.8). Catalysed by acyl-CoA oxidase: acox3, ACOX; acyl-CoA dehydrogenase: acadm; long-chain-acyl-CoA dehydrogenase: acadl.
(14) trans-Dec-2-enoyl-CoA <=> (S)-Hydroxydecanoyl-CoA. (S)-Hydroxydecanoyl-CoA <=> trans-Dec-2-enoyl-CoA + H2O (R04744, EC 4.2.1.17). Catalysed by enoyl-CoA hydratase: echs1; enoyl-CoA hydratase / 3-hydroxyacyl-CoA dehydrogenase / 3,2-trans-enoyl-CoA isomerase: ehhadh; enoyl-CoA hydratase / long-chain 3-hydroxyacyl-CoA dehydrogenase: 106603767, ECHA.
(15) (S)-Hydroxydecanoyl-CoA <=> 3-Oxodecanoyl-CoA. (S)-Hydroxydecanoyl-CoA + NAD+ <=> 3-Oxodecanoyl-CoA + NADH + H+ (R04743, EC 1.1.1.211, 1.1.1.35). Catalysed by 3-hydroxyacyl-CoA dehydrogenase: hadh; enoyl-CoA hydratase / 3-hydroxyacyl-CoA dehydrogenase / 3,2-trans-enoyl-CoA isomerase: ehhadh; enoyl-CoA hydratase / long-chain 3-hydroxyacyl-CoA dehydrogenase: 106603767, ECHA.
(16) 3-Oxodecanoyl-CoA <=> Octanoyl-CoA + Acetyl-CoA. Octanoyl-CoA + Acetyl-CoA <=> CoA + 3-Oxodecanoyl-CoA (R03778, EC 2.3.1.16). Catalysed by acetyl-CoA acyltransferase 2: acaa2, THIM; acetyl-CoA acyltransferase: hadhb; acetyl-CoA acyltransferase 1: acaa1.
(17) Octanoyl-CoA <=> trans-Oct-2-enoyl-CoA. Octanoyl-CoA + FAD <=> trans-Oct-2-enoyl-CoA + FADH2 (R03777, EC 1.3.3.6, 1.3.8.7, 1.3.8.8). Catalysed by acyl-CoA oxidase: acox3, ACOX; acyl-CoA dehydrogenase: acadm; long-chain-acyl-CoA dehydrogenase: acadl.
(18) trans-Oct-2-enoyl-CoA <=> (S)-3-Hydroxyoctanoyl-CoA. (S)-3-Hydroxyoctanoyl-CoA <=> trans-Oct-2-enoyl-CoA + H2O (R04746, EC 4.2.1.17). Catalysed by enoyl-CoA hydratase: echs1; enoyl-CoA hydratase / 3-hydroxyacyl-CoA dehydrogenase / 3,2-trans-enoyl-CoA isomerase: ehhadh; enoyl-CoA hydratase / long-chain 3-hydroxyacyl-CoA dehydrogenase: 106603767, ECHA.
(19) (S)-3-Hydroxyoctanoyl-CoA <=> 3-Oxooctanoyl-CoA. (S)-3-Hydroxyoctanoyl-CoA + NAD+ <=> 3-Oxooctanoyl-CoA + NADH + H+ (R04745, EC 1.1.1.211, 1.1.1.35). Catalysed by 3-hydroxyacyl-CoA dehydrogenase: hadh; enoyl-CoA hydratase / 3-hydroxyacyl-CoA dehydrogenase / 3,2-trans-enoyl-CoA isomerase: ehhadh; enoyl-CoA hydratase / long-chain 3-hydroxyacyl-CoA dehydrogenase: 106603767, ECHA.
(20) 3-Oxooctanoyl-CoA <=> Hexanoyl-CoA + Acetyl-CoA. Hexanoyl-CoA + Acetyl-CoA <=> CoA + 3-Oxooctanoyl-CoA (R04747, EC 2.3.1.16). Catalysed by acetyl-CoA acyltransferase 2: acaa2, THIM; acetyl-CoA acyltransferase: hadhb; acetyl-CoA acyltransferase 1: acaa1.
(21) Hexanoyl-CoA <=> trans-Hex-2-enoyl-CoA. Hexanoyl-CoA + FAD <=> trans-Hex-2-enoyl-CoA + FADH2 (R04751, EC 1.3.3.6, 1.3.8.1, 1.3.8.5, 1.3.8.7, 1.3.8.8). Catalysed by acyl-CoA oxidase: acox3, ACOX; butyryl-CoA dehydrogenase: 106563087, acads (106568363); acyl-CoA dehydrogenase: acadm; long-chain-acyl-CoA dehydrogenase: acadl; short-chain 2-methylacyl-CoA dehydrogenase: 106575476, 106577431.
(22) trans-Hex-2-enoyl-CoA <=> (S)-Hydroxyhexanoyl-CoA. (S)-Hydroxyhexanoyl-CoA <=> trans-Hex-2-enoyl-CoA + H2O (R04749, EC 4.2.1.17). Catalysed by enoyl-CoA hydratase: echs1; enoyl-CoA hydratase / 3-hydroxyacyl-CoA dehydrogenase / 3,2-trans-enoyl-CoA isomerase: ehhadh; enoyl-CoA hydratase / long-chain 3-hydroxyacyl-CoA dehydrogenase: 106603767, ECHA.
(23) (S)-Hydroxyhexanoyl-CoA <=> 3-Oxohexanoyl-CoA. (S)-Hydroxyhexanoyl-CoA + NAD+ <=> 3-Oxohexanoyl-CoA + NADH + H+ (R04748, EC 1.1.1.211, 1.1.1.35). Catalysed by 3-hydroxyacyl-CoA dehydrogenase: hadh; enoyl-CoA hydratase / 3-hydroxyacyl-CoA dehydrogenase / 3,2-trans-enoyl-CoA isomerase: ehhadh; enoyl-CoA hydratase / long-chain 3-hydroxyacyl-CoA dehydrogenase: 106603767, ECHA.
(24) 3-Oxohexanoyl-CoA <=> Butanoyl-CoA + Acetyl-CoA. Acetyl-CoA + Butanoyl-CoA <=> CoA + 3-Oxohexanoyl-CoA (R01177, EC 2.3.1.16, 2.3.1.9). Catalysed by acetyl-CoA C-acetyltransferase: acat2 (100194920), acat1 (106603558); acetyl-CoA acyltransferase 2: acaa2, THIM; acetyl-CoA acyltransferase: hadhb; acetyl-CoA acyltransferase 1: acaa1.
(25) Butanoyl-CoA <=> Crotonoyl-CoA. Butanoyl-CoA + FAD <=> FADH2 + Crotonoyl-CoA (R01175, EC 1.3.3.6, 1.3.8.1, 1.3.8.7). Catalysed by acyl-CoA oxidase: acox3, ACOX; butyryl-CoA dehydrogenase: 106563087, acads; acyl-CoA dehydrogenase: acadm; short-chain 2-methylacyl-CoA dehydrogenase: 106575476, 106577431.
(26) Crotonoyl-CoA <=> (S)-3-Hydroxybutanoyl-CoA. (S)-3-Hydroxybutanoyl-CoA <=> Crotonoyl-CoA + H2O (R03026, EC 4.2.1.17). Catalysed by enoyl-CoA hydratase: echs1; enoyl-CoA hydratase / 3-hydroxyacyl-CoA dehydrogenase / 3,2-trans-enoyl-CoA isomerase: ehhadh; enoyl-CoA hydratase / long-chain 3-hydroxyacyl-CoA dehydrogenase: 106603767, ECHA.
(27) (S)-3-Hydroxybutanoyl-CoA <=> Acetoacetyl-CoA. (S)-3-Hydroxybutanoyl-CoA + NAD+ <=> Acetoacetyl-CoA + NADH + H+ (R01975, EC 1.1.1.35). Catalysed by 3-hydroxyacyl-CoA dehydrogenase: hadh; enoyl-CoA hydratase / 3-hydroxyacyl-CoA dehydrogenase / 3,2-trans-enoyl-CoA isomerase: ehhadh.
(28) Acetoacetyl-CoA <=> Acetyl-CoA. 2 Acetyl-CoA <=> CoA + Acetoacetyl-CoA (R00238, EC 2.3.1.16, 2.3.1.9). Catalysed by acetyl-CoA C-acetyltransferase: acat2, acat1; acetyl-CoA acyltransferase 2: acaa2, THIM; acetyl-CoA acyltransferase: hadhb; acetyl-CoA acyltransferase 1: acaa1.

Fatty acid elongation in mitochondria (module M00085, complete in this genome)
(1) Acyl-CoA + Acetyl-CoA => 3-Oxoacyl-CoA. Acyl-CoA + Acetyl-CoA <=> CoA + 3-Oxoacyl-CoA (R00391, EC 2.3.1.16). Catalysed by acetyl-CoA acyltransferase 2: acaa2, THIM; acetyl-CoA acyltransferase: hadhb.
(2) 3-Oxoacyl-CoA => (3S)-3-Hydroxyacyl-CoA. (3S)-3-Hydroxyacyl-CoA + NAD+ <=> 3-Oxoacyl-CoA + NADH + H+ (R01778, EC 1.1.1.211, 1.1.1.35). Catalysed by 3-hydroxyacyl-CoA dehydrogenase: hadh; enoyl-CoA hydratase / long-chain 3-hydroxyacyl-CoA dehydrogenase: 106603767, ECHA.
(3) (3S)-3-Hydroxyacyl-CoA => trans-2,3-Dehydroacyl-CoA. (3S)-3-Hydroxyacyl-CoA <=> trans-2,3-Dehydroacyl-CoA + H2O (R02685, EC 4.2.1.17). Catalysed by enoyl-CoA hydratase: echs1; enoyl-CoA hydratase / long-chain 3-hydroxyacyl-CoA dehydrogenase: 106603767, ECHA.
(4) trans-2,3-Dehydroacyl-CoA => Acyl-CoA. Acyl-CoA + NADP+ <=> trans-2,3-Dehydroacyl-CoA + NADPH + H+ (R07162, EC 1.3.1.38). Catalysed by mitochondrial enoyl-[acyl-carrier protein] reductase / trans-2-enoyl-CoA reductase: 106581738, mecr, 106607757.
(5) From the substrate of step 1: Butanoyl-CoA + Acetyl-CoA <=> 3-Oxohexanoyl-CoA. Reaction R01177 (acat2, acat1, acaa2, THIM, hadhb, acaa1), as in step 24 of module M00087.
(6) 3-Oxohexanoyl-CoA <=> (S)-Hydroxyhexanoyl-CoA. Reaction R04748 (hadh, ehhadh, 106603767, ECHA), as in step 23 of module M00087.
(7) (S)-Hydroxyhexanoyl-CoA <=> trans-Hex-2-enoyl-CoA. Reaction R04749 (echs1, ehhadh, 106603767, ECHA), as in step 22 of module M00087.
(8) trans-Hex-2-enoyl-CoA <=> Hexanoyl-CoA. trans-Hex-2-enoyl-CoA + NADPH + H+ <=> Hexanoyl-CoA + NADP+ (R06985, EC 1.3.1.38). Catalysed by mitochondrial enoyl-[acyl-carrier protein] reductase / trans-2-enoyl-CoA reductase: 106581738, mecr, 106607757.
(9) Hexanoyl-CoA + Acetyl-CoA <=> 3-Oxooctanoyl-CoA. Reaction R04747 (acaa2, THIM, hadhb, acaa1), as in step 20 of module M00087.
(10) 3-Oxooctanoyl-CoA <=> (S)-3-Hydroxyoctanoyl-CoA. Reaction R04745 (hadh, ehhadh, 106603767, ECHA), as in step 19 of module M00087.
(11) (S)-3-Hydroxyoctanoyl-CoA <=> trans-Oct-2-enoyl-CoA. Reaction R04746 (echs1, ehhadh, 106603767, ECHA), as in step 18 of module M00087.
(12) trans-Oct-2-enoyl-CoA <=> Octanoyl-CoA. Octanoyl-CoA + NADP+ <=> trans-Oct-2-enoyl-CoA + NADPH + H+ (R03776, EC 1.3.1.38). Catalysed by mitochondrial enoyl-[acyl-carrier protein] reductase / trans-2-enoyl-CoA reductase: 106581738, mecr, 106607757.
(13) Octanoyl-CoA + Acetyl-CoA <=> 3-Oxodecanoyl-CoA. Reaction R03778 (acaa2, THIM, hadhb, acaa1), as in step 16 of module M00087.
(14) 3-Oxodecanoyl-CoA <=> (S)-Hydroxydecanoyl-CoA. Reaction R04743 (hadh, ehhadh, 106603767, ECHA), as in step 15 of module M00087.
(15) (S)-Hydroxydecanoyl-CoA <=> trans-Dec-2-enoyl-CoA. Reaction R04744 (echs1, ehhadh, 106603767, ECHA), as in step 14 of module M00087.
(16) trans-Dec-2-enoyl-CoA <=> Decanoyl-CoA. Decanoyl-CoA + NADP+ <=> trans-Dec-2-enoyl-CoA + NADPH + H+ (R04753, EC 1.3.1.38). Catalysed by mitochondrial enoyl-[acyl-carrier protein] reductase / trans-2-enoyl-CoA reductase: 106581738, mecr, 106607757.
(17) Decanoyl-CoA + Acetyl-CoA <=> 3-Oxododecanoyl-CoA. Reaction R04742 (acaa2, THIM, hadhb, acaa1), as in step 12 of module M00087.
(18) 3-Oxododecanoyl-CoA <=> (S)-3-Hydroxydodecanoyl-CoA. Reaction R04741 (hadh, ehhadh, 106603767, ECHA), as in step 11 of module M00087.
(19) (S)-3-Hydroxydodecanoyl-CoA <=> 2-trans-Dodecenoyl-CoA. Reaction R04170 (echs1, ehhadh, 106603767, ECHA), as in step 10 of module M00087.
(20) 2-trans-Dodecenoyl-CoA <=> Lauroyl-CoA. Lauroyl-CoA + NADP+ <=> 2-trans-Dodecenoyl-CoA + NADPH + H+ (R03856, EC 1.3.1.38). Catalysed by mitochondrial enoyl-[acyl-carrier protein] reductase / trans-2-enoyl-CoA reductase: 106581738, mecr, 106607757.
(21) Lauroyl-CoA + Acetyl-CoA <=> 3-Oxotetradecanoyl-CoA. Reaction R03858 (acaa2, THIM, hadhb, acaa1), as in step 8 of module M00087.
(22) 3-Oxotetradecanoyl-CoA <=> (S)-3-Hydroxytetradecanoyl-CoA. Reaction R04739 (hadh, ehhadh, 106603767, ECHA), as in step 7 of module M00087.
(23) (S)-3-Hydroxytetradecanoyl-CoA <=> trans-Tetradec-2-enoyl-CoA. Reaction R04740 (echs1, ehhadh, 106603767, ECHA), as in step 6 of module M00087.
(24) trans-Tetradec-2-enoyl-CoA <=> Tetradecanoyl-CoA. Tetradecanoyl-CoA + NADP+ <=> trans-Tetradec-2-enoyl-CoA + NADPH + H+ (R03989, EC 1.3.1.38). Catalysed by mitochondrial enoyl-[acyl-carrier protein] reductase / trans-2-enoyl-CoA reductase: 106581738, mecr, 106607757.
(25) Tetradecanoyl-CoA + Acetyl-CoA <=> 3-Oxopalmitoyl-CoA. Reaction R03991 (acaa2, THIM, hadhb, acaa1), as in step 4 of module M00087.
(26) 3-Oxopalmitoyl-CoA <=> (S)-3-Hydroxyhexadecanoyl-CoA. Reaction R04737 (hadh, ehhadh, 106603767, ECHA), as in step 3 of module M00087.
(27) (S)-3-Hydroxyhexadecanoyl-CoA <=> trans-Hexadec-2-enoyl-CoA. Reaction R04738 (echs1, ehhadh, 106603767, ECHA), as in step 2 of module M00087.
(28) trans-Hexadec-2-enoyl-CoA <=> Palmitoyl-CoA. Palmitoyl-CoA + NADP+ <=> trans-Hexadec-2-enoyl-CoA + NADPH + H+ (R01278, EC 1.3.1.38). Catalysed by mitochondrial enoyl-[acyl-carrier protein] reductase / trans-2-enoyl-CoA reductase: 106581738, mecr, 106607757.

Cholesterol biosynthesis, FPP => cholesterol (module M00101, complete in this genome)
(1) trans,trans-Farnesyl diphosphate <=> Presqualene diphosphate. 2 trans,trans-Farnesyl diphosphate <=> Diphosphate + Presqualene diphosphate (R00702, EC 2.5.1.21). Catalysed by farnesyl-diphosphate farnesyltransferase: fdft1 (100380689).
(2) Presqualene diphosphate <=> Squalene. Presqualene diphosphate + NADPH + H+ <=> Diphosphate + Squalene + NADP+ (R02872, EC 2.5.1.21). Catalysed by farnesyl-diphosphate farnesyltransferase: fdft1.
(3) Squalene <=> (S)-2,3-Epoxysqualene. Squalene + Oxygen + [Reduced NADPH---hemoprotein reductase] <=> (S)-2,3-Epoxysqualene + [Oxidized NADPH---hemoprotein reductase] + H2O (R02874, EC 1.14.14.17). Catalysed by squalene monooxygenase: 106579093, 106605546.
(4) (S)-2,3-Epoxysqualene <=> Lanosterol (R03199, EC 5.4.99.7). Catalysed by lanosterol synthase: lss (106581851).
(5) Lanosterol <=> 4,4-Dimethyl-5alpha-cholesta-8,14,24-trien-3beta-ol. Lanosterol + 3 [Reduced NADPH---hemoprotein reductase] + 3 Oxygen <=> 4,4-Dimethyl-5alpha-cholesta-8,14,24-trien-3beta-ol + Formate + 3 [Oxidized NADPH---hemoprotein reductase] + 4 H2O (R05640, EC 1.14.14.154). Catalysed by sterol 14alpha-demethylase: 106570209, 106588568.
(6) 4,4-Dimethyl-5alpha-cholesta-8,14,24-trien-3beta-ol <=> 14-Demethyllanosterol. 14-Demethyllanosterol + NADP+ <=> 4,4-Dimethyl-5alpha-cholesta-8,14,24-trien-3beta-ol + NADPH + H+ (R05639, EC 1.3.1.70). Catalysed by Delta14-sterol reductase: tm7sf2 (106603135); Delta14-sterol reductase (lamin-B receptor): lbr (106571452), 106607865.
(7) 14-Demethyllanosterol <=> 4alpha-Methylzymosterol-4-carboxylate. 14-Demethyllanosterol + 6 Ferrocytochrome b5 + 3 Oxygen + 6 H+ <=> 4alpha-Methylzymosterol-4-carboxylate + 6 Ferricytochrome b5 + 4 H2O (R07509, EC 1.14.18.9). Catalysed by methylsterol monooxygenase: msmo1 (106590825).
(8) 4alpha-Methylzymosterol-4-carboxylate <=> 3-Keto-4-methylzymosterol. 4alpha-Methylzymosterol-4-carboxylate + NADP+ <=> 3-Keto-4-methylzymosterol + NADPH + H+ + CO2 (R07494, EC 1.1.1.170). Catalysed by sterol-4alpha-carboxylate 3-dehydrogenase (decarboxylating): 106604248, 106612199.
(9) 3-Keto-4-methylzymosterol <=> 4alpha-Methylzymosterol. 3-Keto-4-methylzymosterol + NADPH + H+ <=> 4alpha-Methylzymosterol + NADP+ (R07495, EC 1.1.1.270). Catalysed by 17beta-estradiol 17-dehydrogenase / 3beta-hydroxysteroid 3-dehydrogenase: hsd17b7 (106568727).
(10) 4alpha-Methylzymosterol <=> 4alpha-Carboxy-5alpha-cholesta-8,24-dien-3beta-ol. 4alpha-Methylzymosterol + 6 Ferrocytochrome b5 + 3 Oxygen + 6 H+ <=> 4alpha-Carboxy-5alpha-cholesta-8,24-dien-3beta-ol + 6 Ferricytochrome b5 + 4 H2O (R12403, EC 1.14.18.9). Catalysed by methylsterol monooxygenase: msmo1.
(11) 4alpha-Carboxy-5alpha-cholesta-8,24-dien-3beta-ol <=> Zymosterone. 4alpha-Carboxy-5alpha-cholesta-8,24-dien-3beta-ol + NADP+ <=> Zymosterone + NADPH + H+ + CO2 (R12404, EC 1.1.1.170). Catalysed by sterol-4alpha-carboxylate 3-dehydrogenase (decarboxylating): 106604248, 106612199.
(12) Zymosterone <=> Zymosterol. Zymosterone + NADPH + H+ <=> Zymosterol + NADP+ (R12405, EC 1.1.1.270). Catalysed by 17beta-estradiol 17-dehydrogenase / 3beta-hydroxysteroid 3-dehydrogenase: hsd17b7.
(13) Zymosterol <=> 5alpha-Cholest-8-en-3beta-ol. Zymosterol + NADPH + H+ <=> 5alpha-Cholest-8-en-3beta-ol + NADP+ (R07498, EC 1.3.1.72). Catalysed by Delta24-sterol reductase: 106560235, dhcr24 (106584213).
(14) 5alpha-Cholest-8-en-3beta-ol <=> Lathosterol. Lathosterol <=> 5alpha-Cholest-8-en-3beta-ol (R03353, EC 5.3.3.5). Catalysed by cholestenol Delta-isomerase: ebp (106573007), 106591920.
(15) Lathosterol <=> 7-Dehydrocholesterol. Lathosterol + 2 Ferrocytochrome b5 + Oxygen + 2 H+ <=> 7-Dehydrocholesterol + 2 Ferricytochrome b5 + 2 H2O (R07215, EC 1.14.19.20). Catalysed by Delta7-sterol 5-desaturase: sc5d (100195087), 106576971.
(16) 7-Dehydrocholesterol <=> Cholesterol. Cholesterol + NAD+ <=> 7-Dehydrocholesterol + NADH + H+ (R01451, EC 1.3.1.21). Catalysed by 7-dehydrocholesterol reductase: dhcr7 (106562054), 106587139. Alternatively: Cholesterol + NADP+ <=> 7-Dehydrocholesterol + NADPH + H+ (R01456, EC 1.3.1.21). Catalysed by 7-dehydrocholesterol reductase: dhcr7, 106587139.

N-glycan precursor biosynthesis (module M00055, complete in this genome)
(1) Dolichyl phosphate <=> N-Acetyl-D-glucosaminyldiphosphodolichol. UDP-N-acetyl-alpha-D-glucosamine + Dolichyl phosphate <=> UMP + N-Acetyl-D-glucosaminyldiphosphodolichol (R05969, EC 2.7.8.15). Catalysed by UDP-N-acetylglucosamine--dolichyl-phosphate N-acetylglucosaminephosphotransferase: dpagt1 (100194816).
(2) N-Acetyl-D-glucosaminyldiphosphodolichol <=> N,N'-Chitobiosyldiphosphodolichol. UDP-N-acetyl-D-glucosamine + N-Acetyl-D-glucosaminyldiphosphodolichol <=> UDP + N,N'-Chitobiosyldiphosphodolichol (R05970, EC 2.4.1.141). Catalysed by beta-1,4-N-acetylglucosaminyltransferase: zgc:92907 (100196090), 106563668, alg13 (106602945), 106604701; beta-1,4-N-acetylglucosaminyltransferase: alg14 (100286609).
(3) N,N'-Chitobiosyldiphosphodolichol <=> (GlcNAc)2 (Man)1 (PP-Dol)1. GDP-D-mannose + N,N'-Chitobiosyldiphosphodolichol <=> GDP + G00003 (R05972, EC 2.4.1.142). Catalysed by beta-1,4-mannosyltransferase: alg1 (106565682), 106594383.
(4) (GlcNAc)2 (Man)1 (PP-Dol)1 <=> (GlcNAc)2 (Man)2 (PP-Dol)1. GDP-D-mannose + G00003 <=> GDP + G00004 (R05973, EC 2.4.1.132). Catalysed by alpha-1,3/alpha-1,6-mannosyltransferase: alg2 (106574526), 106606060.
(5) (GlcNAc)2 (Man)2 (PP-Dol)1 <=> (GlcNAc)2 (Man)3 (PP-Dol)1. GDP-D-mannose + G00004 <=> GDP + G00005 (R06238, EC 2.4.1.257). Catalysed by alpha-1,3/alpha-1,6-mannosyltransferase: alg2, 106606060.
(6) (GlcNAc)2 (Man)3 (PP-Dol)1 <=> (GlcNAc)2 (Man)4 (PP-Dol)1. G00005 + GDP-D-mannose <=> G10526 + GDP (R06127, EC 2.4.1.131). Catalysed by alpha-1,2-mannosyltransferase: alg11 (100380802), 106586488.
(7) (GlcNAc)2 (Man)4 (PP-Dol)1 <=> (GlcNAc)2 (Man)5 (PP-Dol)1. G10526 + GDP-D-mannose <=> G00006 + GDP (R06128, EC 2.4.1.131). Catalysed by alpha-1,2-mannosyltransferase: alg11, 106586488.
(8) (GlcNAc)2 (Man)5 (PP-Dol)1 <=> (GlcNAc)2 (Man)6 (PP-Dol)1. Dolichyl phosphate D-mannose + G00006 <=> Dolichyl phosphate + G10595 (R06258, EC 2.4.1.258). Catalysed by alpha-1,3-mannosyltransferase: alg3 (106600580).
(9) (GlcNAc)2 (Man)6 (PP-Dol)1 <=> (GlcNAc)2 (Man)7 (PP-Dol)1. Dolichyl phosphate D-mannose + G10595 <=> Dolichyl phosphate + G10596 (R06259, EC 2.4.1.259). Catalysed by alpha-1,2-mannosyltransferase: alg9 (106604066).
(10) (GlcNAc)2 (Man)7 (PP-Dol)1 <=> (GlcNAc)2 (Man)8 (PP-Dol)1. Dolichyl phosphate D-mannose + G10596 <=> Dolichyl phosphate + G10597 (R06260, EC 2.4.1.260). Catalysed by alpha-1,6-mannosyltransferase: alg12 (100195409), 106609155.
(11) (GlcNAc)2 (Man)8 (PP-Dol)1 <=> (GlcNAc)2 (Man)9 (PP-Dol)1. Dolichyl phosphate D-mannose + G10597 <=> Dolichyl phosphate + G00007 (R06261, EC 2.4.1.261). Catalysed by alpha-1,2-mannosyltransferase: alg9.
